bin25.fa_assembly.RAST.mdl (vicru93/Community-scale-metabolic-modelling-in-AD): Pyrimidine metabolism
Organism: an organism or community that the file does not name
52 reactions and 75 genes.
The model file names no subsystems; reactions are grouped by the subsystem or pathway that their identifiers have in BiGG, VMH, KEGG or MetaCyc, so a group may be only a fragment of its pathway.

1. ATP:CMP phosphotransferase, EC 2.7.4.14, 2.7.4.25
   ATP + CMP + H+ ⇌ ADP + CDP  (cytosol)
   Genes: bin25.fa_assembly.RAST.CDS.2240 and bin25.fa_assembly.RAST.CDS.2240_mRNA

2. ATP:CDP phosphotransferase, EC 2.7.4.6
   ATP + CDP ⇌ ADP + CTP  (cytosol)
   Genes: bin25.fa_assembly.RAST.CDS.1571 and bin25.fa_assembly.RAST.CDS.375 and bin25.fa_assembly.RAST.CDS.1571_mRNA and bin25.fa_assembly.RAST.CDS.375_mRNA

3. 2'-Deoxyuridine 5'-triphosphate:oxydized-thioredoxin 2'-oxidoreductase, EC 1.17.4.2
   CTP + trdrd → H2O + dCTP + trdox  (cytosol)
   Genes: bin25.fa_assembly.RAST.CDS.771_mRNA and bin25.fa_assembly.RAST.CDS.771 and bin25.fa_assembly.RAST.CDS.1018_mRNA and bin25.fa_assembly.RAST.CDS.1018

4. ATP:dCDP phosphotransferase, EC 2.7.4.6
   ATP + dCDP ⇌ ADP + dCTP  (cytosol)
   Genes: bin25.fa_assembly.RAST.CDS.1571 and bin25.fa_assembly.RAST.CDS.375 and bin25.fa_assembly.RAST.CDS.1571_mRNA and bin25.fa_assembly.RAST.CDS.375_mRNA

5. dCTP:cytidine 5'-phosphotransferase, EC 2.7.1.48
   dCTP + Cytidine ⇌ CMP + H+ + dCDP  (cytosol)
   Genes: bin25.fa_assembly.RAST.CDS.122_mRNA and bin25.fa_assembly.RAST.CDS.122

6. ATP:dCMP phosphotransferase, EC 2.7.4.14, 2.7.4.25
   ATP + H+ + dCMP ⇌ ADP + dCDP  (cytosol)
   Genes: bin25.fa_assembly.RAST.CDS.2240 and bin25.fa_assembly.RAST.CDS.2240_mRNA

7. dCTP:uridine 5'-phosphotransferase, EC 2.7.1.48
   Uridine + dCTP ⇌ H+ + UMP + dCDP  (cytosol)
   Genes: bin25.fa_assembly.RAST.CDS.122_mRNA and bin25.fa_assembly.RAST.CDS.122

8. dATP:uridine 5'-phosphotransferase, EC 2.7.1.48
   dATP + Uridine ⇌ H+ + UMP + dADP  (cytosol)
   Genes: bin25.fa_assembly.RAST.CDS.122_mRNA and bin25.fa_assembly.RAST.CDS.122

9. Uridine 5'-monophosphate phosphohydrolase, EC 3.1.3.5
   H2O + UMP → Phosphate + Uridine  (cytosol)
   Genes: (bin25.fa_assembly.RAST.CDS.994_mRNA and bin25.fa_assembly.RAST.CDS.994) or (bin25.fa_assembly.RAST.CDS.1678 and bin25.fa_assembly.RAST.CDS.1678_mRNA) or (bin25.fa_assembly.RAST.CDS.331_mRNA and bin25.fa_assembly.RAST.CDS.331)

10. dTTP:uridine 5'-phosphotransferase, EC 2.7.1.48
   Uridine + TTP → H+ + UMP + dTDP  (cytosol)
   Genes: bin25.fa_assembly.RAST.CDS.122_mRNA and bin25.fa_assembly.RAST.CDS.122

11. dGTP:uridine 5'-phosphotransferase, EC 2.7.1.48
   dGTP + Uridine ⇌ H+ + UMP + dGDP  (cytosol)
   Genes: bin25.fa_assembly.RAST.CDS.122_mRNA and bin25.fa_assembly.RAST.CDS.122

12. ATP:UMP phosphotransferase, EC 2.7.4.14, 2.7.4.4, 2.7.4.22
   ATP + H+ + UMP ⇌ ADP + UDP  (cytosol)
   Genes: bin25.fa_assembly.RAST.CDS.2394

13. dUTP:uridine 5'-phosphotransferase, EC 2.7.1.48
   Uridine + dUTP ⇌ H+ + UMP + dUDP  (cytosol)
   Genes: bin25.fa_assembly.RAST.CDS.122_mRNA and bin25.fa_assembly.RAST.CDS.122

14. dUTP:cytidine 5'-phosphotransferase, EC 2.7.1.48
   dUTP + Cytidine ⇌ CMP + H+ + dUDP  (cytosol)
   Genes: bin25.fa_assembly.RAST.CDS.122_mRNA and bin25.fa_assembly.RAST.CDS.122

15. ATP:dUDP phosphotransferase, EC 2.7.4.6
   ATP + dUDP ⇌ ADP + dUTP  (cytosol)
   Genes: bin25.fa_assembly.RAST.CDS.1571 and bin25.fa_assembly.RAST.CDS.375 and bin25.fa_assembly.RAST.CDS.1571_mRNA and bin25.fa_assembly.RAST.CDS.375_mRNA

16. dUTP nucleotidohydrolase, EC 3.6.1.23, 3.6.1.19
   H2O + dUTP → PPi + 2 H+ + dUMP  (cytosol)
   Genes: bin25.fa_assembly.RAST.CDS.2419_mRNA and bin25.fa_assembly.RAST.CDS.2419 and bin25.fa_assembly.RAST.CDS.887_mRNA and bin25.fa_assembly.RAST.CDS.887

17. ATP:dUMP phosphotransferase, EC 2.7.4.9, 2.7.4.4
   ATP + H+ + dUMP ⇌ ADP + dUDP  (cytosol)
   Genes: bin25.fa_assembly.RAST.CDS.2679 and bin25.fa_assembly.RAST.CDS.2679_mRNA

18. 2'-Deoxyuridine 5'-monophosphate phosphohydrolase, EC 3.1.3.5
   H2O + dUMP → Phosphate + Deoxyuridine  (cytosol)
   Genes: (bin25.fa_assembly.RAST.CDS.994_mRNA and bin25.fa_assembly.RAST.CDS.994) or (bin25.fa_assembly.RAST.CDS.1678 and bin25.fa_assembly.RAST.CDS.1678_mRNA) or (bin25.fa_assembly.RAST.CDS.331_mRNA and bin25.fa_assembly.RAST.CDS.331)

19. deoxyuridine:orthophosphate 2-deoxy-D-ribosyltransferase, EC 2.4.2.1, 2.4.2.3, 2.4.2.23, 2.4.2.4
   Phosphate + Deoxyuridine ⇌ Uracil + deoxyribose-1-phosphate  (cytosol)
   Genes: (bin25.fa_assembly.RAST.CDS.18 and bin25.fa_assembly.RAST.CDS.18_mRNA) or (bin25.fa_assembly.RAST.CDS.2206_mRNA and bin25.fa_assembly.RAST.CDS.2206)

20. UMP:diphosphate phospho-alpha-D-ribosyltransferase, EC 2.4.2.9
   Uracil + PRPP → PPi + H+ + UMP  (cytosol)
   Genes: bin25.fa_assembly.RAST.CDS.2257 and bin25.fa_assembly.RAST.CDS.2740_mRNA and bin25.fa_assembly.RAST.CDS.2257_mRNA and bin25.fa_assembly.RAST.CDS.2740

21. Uridine:phosphate alpha-D-ribosyltransferase, EC 2.4.2.3, 2.4.2.2
   Phosphate + Uridine ⇌ Uracil + Ribose 1-phosphate  (cytosol)
   Genes: bin25.fa_assembly.RAST.CDS.2206_mRNA and bin25.fa_assembly.RAST.CDS.2206

22. Cytidine:orthophosphate alpha-D-ribosyltransferase, EC 2.4.2.2
   Phosphate + Cytidine ⇌ Cytosine + Ribose 1-phosphate  (cytosol)
   Genes: bin25.fa_assembly.RAST.CDS.2206_mRNA and bin25.fa_assembly.RAST.CDS.2206

23. thymidine:phosphate deoxy-alpha-D-ribosyltransferase, EC 2.4.2.2, 2.4.2.4
   Phosphate + Thymidine ⇌ Thymine + deoxyribose-1-phosphate  (cytosol)
   Genes: bin25.fa_assembly.RAST.CDS.2206_mRNA and bin25.fa_assembly.RAST.CDS.2206

24. RXN-8850, EC 2.1.1.148
   NADPH + H+ + 5-10-Methylenetetrahydrofolate + dUMP ⇌ NADP + Tetrahydrofolate + dTMP  (cytosol)
   Genes: bin25.fa_assembly.RAST.CDS.2708 and bin25.fa_assembly.RAST.CDS.2708_mRNA

25. Thymidylate 5'-phosphohydrolase, EC 3.1.3.35, 3.1.3.5
   H2O + dTMP → Phosphate + Thymidine  (cytosol)
   Genes: (bin25.fa_assembly.RAST.CDS.994_mRNA and bin25.fa_assembly.RAST.CDS.994) or (bin25.fa_assembly.RAST.CDS.1678 and bin25.fa_assembly.RAST.CDS.1678_mRNA) or (bin25.fa_assembly.RAST.CDS.331_mRNA and bin25.fa_assembly.RAST.CDS.331)

26. ATP:dTMP phosphotransferase, EC 2.7.4.13, 2.7.4.9, 2.7.4.12
   ATP + H+ + dTMP ⇌ ADP + dTDP  (cytosol)
   Genes: bin25.fa_assembly.RAST.CDS.2679 and bin25.fa_assembly.RAST.CDS.2679_mRNA

27. ATP:dTDP phosphotransferase, EC 2.7.4.6
   ATP + dTDP ⇌ ADP + TTP  (cytosol)
   Genes: bin25.fa_assembly.RAST.CDS.1571 and bin25.fa_assembly.RAST.CDS.375 and bin25.fa_assembly.RAST.CDS.1571_mRNA and bin25.fa_assembly.RAST.CDS.375_mRNA

28. dTTP:cytidine 5'-phosphotransferase, EC 2.7.1.48
   TTP + Cytidine → CMP + H+ + dTDP  (cytosol)
   Genes: bin25.fa_assembly.RAST.CDS.122_mRNA and bin25.fa_assembly.RAST.CDS.122

29. dGTP:cytidine 5'-phosphotransferase, EC 2.7.1.48
   dGTP + Cytidine ⇌ CMP + H+ + dGDP  (cytosol)
   Genes: bin25.fa_assembly.RAST.CDS.122_mRNA and bin25.fa_assembly.RAST.CDS.122

30. UTP:uridine 5'-phosphotransferase, EC 2.7.1.48
   UTP + Uridine → UDP + H+ + UMP  (cytosol)
   Genes: bin25.fa_assembly.RAST.CDS.122_mRNA and bin25.fa_assembly.RAST.CDS.122

31. dATP:cytidine 5'-phosphotransferase, EC 2.7.1.48
   dATP + Cytidine ⇌ CMP + H+ + dADP  (cytosol)
   Genes: bin25.fa_assembly.RAST.CDS.122_mRNA and bin25.fa_assembly.RAST.CDS.122

32. NADPH:oxidized-thioredoxin oxidoreductase, EC 1.6.4.5, 1.8.1.9
   NADPH + H+ + trdox ⇌ NADP + trdrd  (cytosol)
   Genes: bin25.fa_assembly.RAST.CDS.141_mRNA and bin25.fa_assembly.RAST.CDS.610_mRNA and bin25.fa_assembly.RAST.CDS.2541_mRNA and bin25.fa_assembly.RAST.CDS.659_mRNA and bin25.fa_assembly.RAST.CDS.1393_mRNA and bin25.fa_assembly.RAST.CDS.2541 and bin25.fa_assembly.RAST.CDS.659 and bin25.fa_assembly.RAST.CDS.141 and bin25.fa_assembly.RAST.CDS.1393 and bin25.fa_assembly.RAST.CDS.610

33. 2'-Deoxyuridine 5'-triphosphate:oxydized-thioredoxin 2'-oxidoreductase, EC 1.17.4.2
   UTP + trdrd → H2O + dUTP + trdox  (cytosol)
   Genes: bin25.fa_assembly.RAST.CDS.771_mRNA and bin25.fa_assembly.RAST.CDS.771 and bin25.fa_assembly.RAST.CDS.1018_mRNA and bin25.fa_assembly.RAST.CDS.1018

34. CTP diphosphohydrolase (diphosphate-forming), EC 3.6.1.65, 3.6.1.8, 3.6.1.-
   H2O + CTP → PPi + CMP + 2 H+  (cytosol)
   Genes: bin25.fa_assembly.RAST.CDS.1850 and bin25.fa_assembly.RAST.CDS.1850_mRNA

35. ATP:2'-deoxy-5-hydroxymethylcytidine-5'-diphosphate phosphotransferase, EC 2.7.4.6
   ATP + 2'-Deoxy-5-hydroxymethylcytidine-5'-diphosphate → ADP + 2'-Deoxy-5-hydroxymethylcytidine-5'-triphosphate  (cytosol)
   Genes: bin25.fa_assembly.RAST.CDS.1571 and bin25.fa_assembly.RAST.CDS.375 and bin25.fa_assembly.RAST.CDS.1571_mRNA and bin25.fa_assembly.RAST.CDS.375_mRNA

36. 2'-Deoxycytidine 5'-monophosphate phosphohydrolase, EC 3.1.3.-, 3.1.3.5
   H2O + dCMP → Phosphate + Deoxycytidine  (cytosol)
   Genes: (bin25.fa_assembly.RAST.CDS.994_mRNA and bin25.fa_assembly.RAST.CDS.994) or (bin25.fa_assembly.RAST.CDS.1678 and bin25.fa_assembly.RAST.CDS.1678_mRNA) or (bin25.fa_assembly.RAST.CDS.331_mRNA and bin25.fa_assembly.RAST.CDS.331)

37. Deoxycytidine aminohydrolase, EC 3.5.4.14, 3.5.4.5
   H2O + H+ + Deoxycytidine → NH3 + Deoxyuridine  (cytosol)
   Genes: bin25.fa_assembly.RAST.CDS.1102 and bin25.fa_assembly.RAST.CDS.1102_mRNA

38. dCMP aminohydrolase, EC 3.5.4.12
   H2O + H+ + dCMP → NH3 + dUMP  (cytosol)
   Genes: bin25.fa_assembly.RAST.CDS.437

39. (S)-Dihydroorotate amidohydrolase, EC 3.5.2.3
   H2O + S-Dihydroorotate ⇌ H+ + N-Carbamoyl-L-aspartate  (cytosol)
   Genes: bin25.fa_assembly.RAST.CDS.2738_mRNA and bin25.fa_assembly.RAST.CDS.2738

40. Cytidine-5'-monophosphate phosphohydrolase, EC 3.1.3.5, 3.1.3.91
   H2O + CMP → Phosphate + Cytidine  (cytosol)
   Genes: (bin25.fa_assembly.RAST.CDS.994_mRNA and bin25.fa_assembly.RAST.CDS.994) or (bin25.fa_assembly.RAST.CDS.1678 and bin25.fa_assembly.RAST.CDS.1678_mRNA) or (bin25.fa_assembly.RAST.CDS.331_mRNA and bin25.fa_assembly.RAST.CDS.331)

41. Cytidine aminohydrolase, EC 3.5.4.5
   H2O + H+ + Cytidine → NH3 + Uridine  (cytosol)
   Genes: bin25.fa_assembly.RAST.CDS.1102 and bin25.fa_assembly.RAST.CDS.1102_mRNA

42. hydrogen-carbonate:L-glutamine amido-ligase (ADP-forming, carbamate-phosphorylating), EC 6.3.5.5
   H2O + 2 ATP + L-Glutamine + H2CO3 → 2 ADP + Phosphate + L-Glutamate + 2 H+ + Carbamoylphosphate  (cytosol)
   Genes: bin25.fa_assembly.RAST.CDS.1694 and bin25.fa_assembly.RAST.CDS.1693 and bin25.fa_assembly.RAST.CDS.2736_mRNA and bin25.fa_assembly.RAST.CDS.304 and bin25.fa_assembly.RAST.CDS.2737_mRNA and bin25.fa_assembly.RAST.CDS.1693_mRNA and bin25.fa_assembly.RAST.CDS.2737 and bin25.fa_assembly.RAST.CDS.304_mRNA and bin25.fa_assembly.RAST.CDS.1694_mRNA and bin25.fa_assembly.RAST.CDS.2736

43. Carbamoyl-phosphate:L-aspartate carbamoyltransferase, EC 2.1.3.2
   L-Aspartate + Carbamoylphosphate → Phosphate + H+ + N-Carbamoyl-L-aspartate  (cytosol)
   Genes: bin25.fa_assembly.RAST.CDS.2739 and bin25.fa_assembly.RAST.CDS.2739_mRNA

44. (S)-dihydroorotate:NAD+ oxidoreductase, EC 1.3.1.14, 1.3.3.2
   NAD + S-Dihydroorotate ⇌ NADH + H+ + Orotate  (cytosol)
   Genes: (bin25.fa_assembly.RAST.CDS.2735 and bin25.fa_assembly.RAST.CDS.2735_mRNA) or (bin25.fa_assembly.RAST.CDS.2734 and bin25.fa_assembly.RAST.CDS.2734_mRNA)

45. Orotidine-5'-phosphate:diphosphate phospho-alpha-D-ribosyl-transferase, EC 2.4.2.10
   PRPP + Orotate → PPi + H+ + Orotidylic acid  (cytosol)
   Genes: bin25.fa_assembly.RAST.CDS.2732_mRNA and bin25.fa_assembly.RAST.CDS.2732

46. orotidine-5'-phosphate carboxy-lyase (UMP-forming), EC 4.1.1.23
   H+ + Orotidylic acid → CO2 + UMP  (cytosol)
   Genes: bin25.fa_assembly.RAST.CDS.2733_mRNA and bin25.fa_assembly.RAST.CDS.2733

47. 5,6-Dihydrouracil amidohydrolase, EC 3.5.2.2
   H2O + Hydrouracil → H+ + 3-Ureidopropanoate  (cytosol)
   Genes: bin25.fa_assembly.RAST.CDS.2457

48. 5,6-Dihydrothymine amidohydrolase, EC 3.5.2.2
   H2O + Dihydrothymine → H+ + 3-Ureidoisobutyrate  (cytosol)
   Genes: bin25.fa_assembly.RAST.CDS.2457

49. ATP:UDP phosphotransferase, EC 2.7.4.6
   ATP + UDP ⇌ ADP + UTP  (cytosol)
   Genes: bin25.fa_assembly.RAST.CDS.1571 and bin25.fa_assembly.RAST.CDS.375 and bin25.fa_assembly.RAST.CDS.1571_mRNA and bin25.fa_assembly.RAST.CDS.375_mRNA

50. Uridine triphosphate pyrophosphohydrolase, EC 3.6.1.8, 3.6.1.19
   H2O + UTP → PPi + 2 H+ + UMP  (cytosol)
   Genes: bin25.fa_assembly.RAST.CDS.1850 and bin25.fa_assembly.RAST.CDS.1850_mRNA

51. UTP:L-glutamine amido-ligase (ADP-forming), EC 6.3.4.2
   H2O + ATP + L-Glutamine + UTP → ADP + Phosphate + L-Glutamate + CTP + 2 H+  (cytosol)
   Genes: bin25.fa_assembly.RAST.CDS.1413_mRNA and bin25.fa_assembly.RAST.CDS.1413

52. UTP:ammonia ligase(ADP-forming), EC 6.3.4.2
   ATP + NH3 + UTP → ADP + Phosphate + CTP + 2 H+  (cytosol)
   Genes: bin25.fa_assembly.RAST.CDS.1413_mRNA and bin25.fa_assembly.RAST.CDS.1413